Fructose and mannose metabolism in Escherichia coli O25b H4 ST131 str EC958
Subsystem of AGORA2 Escherichia coli O25b H4 ST131 str EC958, a genome-scale metabolic model of Escherichia coli O25b H4 ST131 str EC958, version 2.01. It holds 19 reactions and 19 genes.

reaction | equation | compartment | EC | gene rule | PMID
FBA2: D-Fructose 1-Phosphate D-Glyceraldehyde-3-Phosphate-Lyase | D-Fructose 1-phosphate <=> Dihydroxyacetone phosphate + D-Glyceraldehyde | cytosol | 4.1.2.13 | EC958_RS16245 | -
FCLPA: L-fuculose 1-phosphate aldolase | L-Fuculose 1-phosphate <=> Dihydroxyacetone phosphate + (S)-lactaldehyde | cytosol | 4.1.2.17 | EC958_RS15540 or EC958_RS24930 | -
RMPA: Rhamnulose-1-phosphate aldolase | L-Rhamnulose 1-phosphate <=> Dihydroxyacetone phosphate + (S)-lactaldehyde | cytosol | 4.1.2.19 | EC958_RS22425 | -
FCI: L-fucose isomerase | L-fucose <=> L-fuculose | cytosol | 5.3.1.25 | EC958_RS15550 | -
FCLK: L-fuculokinase | ATP + L-fuculose => ADP + L-Fuculose 1-phosphate + H+ | cytosol | 2.7.1.51 | EC958_RS15555 | -
HEX4: Hexokinase (D-Mannose:ATP) | ATP + D-Mannose => ADP + H+ + D-Mannose 6-phosphate | cytosol | 2.7.1.1, 2.7.1.7 | - | -
MAN6PI: Mannose-6-Phosphate Isomerase | D-Mannose 6-phosphate <=> D-Fructose 6-phosphate | cytosol | 5.3.1.8 | EC958_RS12050 or EC958_RS08905 | -
M1PD: mannitol-1-phosphate 5-dehydrogenase | D-Mannitol 1-phosphate + NAD+ <=> D-Fructose 6-phosphate + H+ + NADH | cytosol | 1.1.1.17 | EC958_RS20400 | -
SBTPD: sorbitol-6-phosphate dehydrogenase | NAD+ + D-Sorbitol 6-phosphate <=> D-Fructose 6-phosphate + H+ + NADH | cytosol | 1.1.1.140 | EC958_RS23100 or EC958_RS15060 | -
PMANM: Phosphomannomutase | D-Mannose 1-phosphate <=> D-Mannose 6-phosphate | cytosol | 5.4.2.8 | EC958_RS12045 | -
MAN1PT2: Mannose-1-Phosphate Guanylyltransferase (GDP) | GDP + H+ + D-Mannose 1-phosphate => GDP-alpha-D-mannose(2-) + phosphate | cytosol | 2.7.7.22 | EC958_RS12050 | -
GMAND: GDP-D-Mannose Dehydratase | GDP-alpha-D-mannose(2-) => GDP-4-dehydro-6-deoxy-alpha-D-mannose(2-) + H2O | cytosol | 4.2.1.47 | EC958_RS12070 | -
GFUCS: GDP-L-Fucose Synthase | GDP-4-dehydro-6-deoxy-alpha-D-mannose(2-) + H+ + NADPH => GDP-L-fucose(2-) + NADP+ | cytosol | 1.1.1.271 | EC958_RS12065 | -
MANA4: Alpha-galactosidase (EC 3.2.1.22) | H2O + mannotriose (beta-1,4) <=> D-Galactose + Melibiose | cytosol | 3.2.1.22 | EC958_RS23720 | -
RMI: L-rhamnose isomerase | L-Rhamnose <=> L-Rhamnulose | cytosol | 5.3.1.14 | EC958_RS22430 | -
RMK: rhamnulokinase | ATP + L-Rhamnulose => ADP + H+ + L-Rhamnulose 1-phosphate | cytosol | 2.7.1.5 | EC958_RS22435 | -
SRBL1PR: L-sorbose 1-phosphate reductase | NADPH + L-Sorbose 1-phosphate <=> NADP+ + D-Sorbitol 6-phosphate | cytosol | 1.1.1.- | EC958_RS23075 | -
XYLI2: xylose isomerase | D-glucose <=> D-Fructose | cytosol | 5.3.1.5 | EC958_RS20240 | -
HEX7: Hexokinase (D-Fructose:ATP) | ATP + D-Fructose => ADP + D-Fructose 6-phosphate + H+ | cytosol | 2.7.1.1, 2.7.1.4 | - | -